One subsystem of Model Exported from COBRA Toolbox (emilpaulitz/PCM), a genome-scale metabolic model of an organism or community that the file does not name: 7 reactions and 7 genes.

1. ATP sulfurylase, EC 2.7.7.4
   Adenosine 5-triphosphate + H+, proton + Sulfate + 5.67206 prot_G00658 → Diphosphate, Pyrophosphate + Adenosine 5-phosphosulfate  (chloroplast)
   Genes: ATBay_0_3G32170
   Rhea 18133, 18134; KEGG R00529; MetaNetX MNXR188820

2. ATP:adenylylsulfate 3'-phosphotransferase, EC 2.7.1.25
   Adenosine 5-triphosphate + 3 H+, proton + Adenosine 5-phosphosulfate + 0.165483 prot_Q43295 → Adenosine 5-diphosphate + 3'-Phosphoadenylyl sulfate  (chloroplast)
   Genes: At2g14750
   Rhea 24152, 24153; KEGG R00509; MetaNetX MNXR190488
   Note: Imported from aragem model, gpr from Uniprot

3. ATP:adenylylsulfate 3'-phosphotransferase, EC 2.7.1.25
   Adenosine 5-triphosphate + 3 H+, proton + Adenosine 5-phosphosulfate + 0.17765 prot_O49196 → Adenosine 5-diphosphate + 3'-Phosphoadenylyl sulfate  (chloroplast)
   Genes: At4g39940
   Rhea 24152, 24153; KEGG R00509; MetaNetX MNXR190488
   Note: Imported from aragem model, gpr from Uniprot

4. ATP:adenylylsulfate 3'-phosphotransferase, EC 2.7.1.25
   Adenosine 5-triphosphate + 3 H+, proton + Adenosine 5-phosphosulfate + 0.18925 prot_Q84JF0 → Adenosine 5-diphosphate + 3'-Phosphoadenylyl sulfate  (chloroplast)
   Genes: At5g67520
   Rhea 24152, 24153; KEGG R00509; MetaNetX MNXR190488
   Note: Imported from aragem model, gpr from Uniprot

5. ATP sulfurylase, EC 2.7.7.4
   Adenosine 5-triphosphate + H+, proton + Sulfate + 5.73999 prot_G01196 → Diphosphate, Pyrophosphate + Adenosine 5-phosphosulfate  (chloroplast)
   Genes: ATBay_0_4G21750
   Rhea 18133, 18134; KEGG R00529; MetaNetX MNXR188820

6. ATP sulfurylase, EC 2.7.7.4
   Adenosine 5-triphosphate + H+, proton + Sulfate + 5.76856 prot_G01560 → Diphosphate, Pyrophosphate + Adenosine 5-phosphosulfate  (chloroplast)
   Genes: ATBay_0_5G42820
   Rhea 18133, 18134; KEGG R00529; MetaNetX MNXR188820

7. SO3 reductase, EC 1.8.7.1
   7 H+, proton + Sulfite + 6 Reduced ferredoxin + 1.84182 prot_G01570 → 3 H2O, water + 6 Oxidized ferredoxin + Hydrosulfide  (chloroplast)
   Genes: ATBay_0_5G13430
   KEGG R00859; MetaNetX MNXR104653

Subsystem: MetaCyc:assimilatory sulfate reduction IV